AGORA 1.03 Prevotella loescheii DSM 19665 = JCM 12249 = ATCC 15930, a genome-scale metabolic model of Prevotella loescheii DSM 19665 = JCM 12249 = ATCC 15930: subsystems with one or two reactions

Aminobenzoate degradation
1. 4 hydroxybenzoate carboxy lyase phenol forming
   4-hydroxybenzoate + H+ ⇌ CO2 + Phenol  (cytosol)
   Genes: g.29664.CDS.892
2. 4-Nitrophenyl phosphate phosphohydrolase
   4-nitrophenyl phosphate(2-) + H2O → H+ + phosphate + 4-Hydroxynitrobenzene, p-Nitrophenol  (cytosol)
   Genes: g.29664.CDS.120

beta-Alanine metabolism
1. Aminobutyraldehyde Dehydrogenase, EC 1.2.1.-, 1.2.1.19, 1.2.1.3
   4-Aminobutanal + H2O + NAD+ → 4-Aminobutanoate + 2 H+ + NADH  (cytosol)
   Genes: g.29664.CDS.232
2. Aspartate 1-Decarboxylase, EC 4.1.1.11, 4.1.1.15
   L-aspartate(1-) + H+ → beta-alanine + CO2  (cytosol)
   Genes: 1122985.3.peg.2439

Glutathione metabolism
1. Alanyl Aminopeptidase (Cys-Gly), EC 3.4.11.1, 3.4.11.2, 3.4.11.23
   L-cysteinylglycine + H2O → L-cysteine + Glycine  (cytosol)
   Genes: (g.29664.CDS.26 or g.29664.CDS.1358) or (g.29664.CDS.1409 or g.29664.CDS.2374)

Biotin metabolism
1. 8-amino-7-oxononanoate synthase, EC 2.3.1.47
   L-alanine + H+ + Pimeloyl-CoA ⇌ 8-Amino-7-oxononanoate + CO2 + CoA  (cytosol)
   Genes: g.29664.CDS.2170

Cholesterol metabolism
1. Dimethylallyltranstransferase, EC 2.5.1.1
   Dimethylallyl diphosphate + Isopentenyl diphosphate → Geranyl diphosphate + Diphosphate  (cytosol)
   Genes: unknown gene and (g.29664.CDS.90 or g.29664.CDS.492) and unknown genes
2. Geranyltranstransferase, EC 2.5.1.10
   Geranyl diphosphate + Isopentenyl diphosphate → Farnesyl diphosphate + Diphosphate  (cytosol)
   Genes: unknown genes and (g.29664.CDS.492 or g.29664.CDS.90) and unknown gene

Nucleotide sugar metabolism
1. Glucose-1-Phosphate Thymidylyltransferase, EC 2.7.7.24
   dTTP + D-Glucose 1-phosphate + H+ → dTDP-glucose(2-) + Diphosphate  (cytosol)
   Genes: g.29664.CDS.2705
2. DTDPglucose 4, 6-Dehydratase, EC 4.2.1.46
   dTDP-glucose(2-) → dTDP-4-dehydro-6-deoxy-alpha-D-glucose(2-) + H2O  (cytosol)
   Genes: g.29664.CDS.2071

Ascorbate and aldarate metabolism
1. galactarate dehydratase, EC 4.2.1.42
   D-Galactarate → 5-Dehydro-4-deoxy-D-glucarate + H2O  (cytosol)
   Genes: g.29664.CDS.2071

tRNA Charging
1. Glutamyl-tRNA synthetase, EC 6.1.1, 6.1.1.17, 6.1.1.24
   ATP + L-glutamate(1-) + tRNA (Glu) → AMP + L-Glutamyl-tRNA(Glu) + Diphosphate  (cytosol)
   Genes: g.29664.CDS.499

Tetrahydrobiopterin metabolism
1. GTP Cyclohydrolase I, EC 3.5.4.16
   GTP + H2O → 7,8-dihydroneopterin 3-triphosphate(4-) + Formate + H+  (cytosol)
   Genes: 1122985.3.peg.1050

Miscellaneous
1. Carboxylic Acid Dissociation
   CO2 + H2O ⇌ H+ + Bicarbonate  (cytosol)
   Genes: g.29664.CDS.1901
2. Inorganic Triphosphatase, EC 3.6.1.25
   H2O + triphosphate(5-) → H+ + phosphate + Diphosphate  (cytosol)

Squalene and cholesterol synthesis
1. Mevalonate Kinase (ATP) Cytosol
   ATP + (R)-mevalonate → (R)-5-phosphonatomevalonate(3-) + ADP + H+  (cytosol)
   Genes: g.29664.CDS.1157 or g.29664.CDS.1313

O-Glycan degradation
1. Sialidase, Cytosol (Neu2)
   GT1b + H2O → N-acetylneuraminate + GD1b  (cytosol)
   Genes: g.29664.CDS.1299 or g.29664.CDS.221 or g.29664.CDS.549 or g.29664.CDS.160

Nitrogen metabolism
1. Ammonia-forming cytochrome c nitrite reductase, periplasmic (Menaquinol)
   2 H+ [extracellular space] + 3 Menaquinol 8 [cytosol] + Nitrite [extracellular space] → 2 H2O [extracellular space] + 3 Menaquinone 8 [cytosol] + Ammonium [extracellular space]
   Genes: 1122985.3.peg.1061 and 1122985.3.peg.1062
2. Ammonia-forming cytochrome c nitrite reductase, periplasmic (Ubiquinol)
   2 H+ [extracellular space] + Nitrite [extracellular space] + 3 Ubiquinol-8 [cytosol] → 2 H2O [extracellular space] + Ammonium [extracellular space] + 3 Ubiquinone-8 [cytosol]
   Genes: 1122985.3.peg.1061 and 1122985.3.peg.1062

Glyoxylate and dicarboxylate metabolism
1. Phosphoglycolate Phosphatase, EC 3.1.3.18
   2-phosphonatoglycolate(3-) + H2O → glycolate + phosphate  (cytosol)
   Genes: g.29664.CDS.2324 or g.29664.CDS.2150

Oxidative phosphorylation
1. Inorganic Diphosphatase, EC 3.6.1.1
   H2O + Diphosphate → H+ + 2 phosphate  (cytosol)

Heme synthesis
1. protoporphyrin hydrolase
   3 O2 + 2 Protoporphyrinogen IX → 6 H2O + 2 Protoporphyrin  (cytosol)
   Genes: g.29664.CDS.1970

Others
1. NADPH protein-disulfide oxidoreductase
   NADP+ + Protein dithiol ⇌ H+ + NADPH + Protein disulfide  (cytosol)
   Genes: g.29664.CDS.1131
2. Peptide-methionine thioredoxin-disulfide S-oxidoreductase
   H2O + Peptide-L-methionine + Oxidized thioredoxin ⇌ Peptide-L-methionine (R)-S-oxide + Reduced thioredoxin  (cytosol)
   Genes: g.29664.CDS.1938

Lipoate metabolism
1. RE1944, EC 2.7.7.63, 6.3.1.20
   ATP + Lipoate ⇌ lipoyl-AMP(1-) + Diphosphate  (cytosol)
   Genes: g.29664.CDS.902

ROS detoxification
1. Superoxide Dismutase, EC 1.15.1.1
   2 H+ + 2 superoxide → Hydrogen peroxide + O2  (cytosol)
   Genes: g.29664.CDS.1223
2. hydrogen peroxide reductase (thioredoxin), EC 1.11.1.15, 1.11.1.16
   Hydrogen peroxide + Reduced thioredoxin → 2 H2O + Oxidized thioredoxin  (cytosol)
   Genes: g.29664.CDS.1727